reduced_model_S23 (LewisLabUCSD/iCHO3K): FATTY ACID METABOLISM (part 5 of 8)
Organism: an organism or community that the file does not name
1427 reactions and 129 genes.

735. Octanoyl-[Acyl-Carrier Protein]:Malonyl-[Acyl-Carrier-Protein] C-Acyltransferase (Decarboxylating) Fatty Acid Biosynthesis
   H+ + malonyl-[acyl-carrier protein] + octanoyl-acp -> co2 + acyl carrier protein + 3-oxodecanoyl-[acyl-carrier protein]  (cytosol)
   Genes: Fasn

736. (3R)-3-Hydroxyoctanoyl-[Acyl-Carrier-Protein]:NADP+ Oxidoreductase Fatty Acid Biosynthesis
   NADP+ + (r)-3-hydroxyoctanoyl-[acyl-carrier protein] -> H+ + NADPH + 3-oxooctanoyl-[acyl-carrier protein]  (cytosol)
   Genes: Fasn

737. (3R)-3-Hydroxybutanoyl-[Acyl-Carrier-Protein] Hydro-Lyase
   (r)-3-hydroxyoctanoyl-[acyl-carrier protein] -> h2o + trans-Oct-2-enoyl-[acyl-carrier protein]  (cytosol)
   Genes: Fasn

738. Hexanoyl-[Acyl-Carrier Protein]:Oxoacyl- And Enoyl-Reducing And Thioester-Hydrolysing) Fatty Acid Biosynthesis
   NADP+ + hexanoyl-acp (n-c6:0acp) -> H+ + NADPH + trans-hex-2-enoyl-[acyl-carrier protein]  (cytosol)
   Genes: Fasn

739. (3R)-3-Hydroxyhexanoyl-[Acyl-Carrier-Protein]:NADP+ Oxidoreductase Fatty Acid Biosynthesis
   NADP+ + (r)-3-hydroxyhexanoyl-[acyl-carrier protein] -> H+ + NADPH + 3-oxohexanoyl-[acyl-carrier protein]  (cytosol)
   Genes: Fasn

740. Fatty-Acid Synthase
   H+ + malonyl-[acyl-carrier protein] + pentanoyl-acp -> co2 + acyl carrier protein + 3-oxoheptanoyl-acp  (cytosol)
   Genes: Fasn

741. Fatty-Acid Synthase
   H+ + NADPH + 3-oxoheptanoyl-acp -> NADP+ + 3-hydroxyheptanoyl-acp  (cytosol)
   Genes: Fasn

742. Fatty-Acid Synthase
   3-hydroxyheptanoyl-acp -> h2o + (2e)-heptenoyl-acp  (cytosol)
   Genes: Fasn

743. Fatty-Acid Synthase
   H+ + NADPH + (2e)-heptenoyl-acp -> NADP+ + heptanoyl-acp  (cytosol)
   Genes: Fasn

744. Fatty-Acid Synthase
   H+ + malonyl-[acyl-carrier protein] + heptanoyl-acp -> co2 + acyl carrier protein + 3-oxononanoyl-acp  (cytosol)
   Genes: Fasn

745. Fatty-Acid Synthase
   H+ + NADPH + 3-oxononanoyl-acp -> NADP+ + 3-hydroxynonanoyl-acp  (cytosol)
   Genes: Fasn

746. Fatty-Acid Synthase
   3-hydroxynonanoyl-acp -> h2o + (2e)-nonenoyl-acp  (cytosol)
   Genes: Fasn

747. Fatty-Acid Synthase
   H+ + NADPH + (2e)-nonenoyl-acp -> NADP+ + nonanoyl-acp  (cytosol)
   Genes: Fasn

748. Fatty-Acid Synthase
   H+ + malonyl-[acyl-carrier protein] + nonanoyl-acp -> co2 + acyl carrier protein + 3-oxoundecanoyl-acp  (cytosol)
   Genes: Fasn

749. Fatty-Acid Synthase
   H+ + NADPH + 3-oxoundecanoyl-acp -> NADP+ + 3-hydroxyundecanoyl-acp  (cytosol)
   Genes: Fasn

750. Fatty-Acid Synthase
   3-hydroxyundecanoyl-acp -> h2o + (2e)-undecenoyl-acp  (cytosol)
   Genes: Fasn

751. Fatty-Acid Synthase
   H+ + NADPH + (2e)-undecenoyl-acp -> NADP+ + undecanoyl-acp  (cytosol)
   Genes: Fasn

752. Fatty-Acid Synthase
   H+ + malonyl-[acyl-carrier protein] + undecanoyl-acp -> co2 + acyl carrier protein + 3-oxotridecanoyl-acp  (cytosol)
   Genes: Fasn

753. Fatty-Acid Synthase
   H+ + NADPH + 3-oxotridecanoyl-acp -> NADP+ + 3-hydroxytridecanoyl-acp  (cytosol)
   Genes: Fasn

754. Fatty-Acid Synthase
   3-hydroxytridecanoyl-acp -> h2o + (2e)-tridecenoyl-acp  (cytosol)
   Genes: Fasn

755. Fatty-Acid Synthase
   H+ + NADPH + (2e)-tridecenoyl-acp -> NADP+ + tridecanoyl-acp  (cytosol)
   Genes: Fasn

756. Oleoyl-[Acyl-Carrier-Protein] Hydrolase
   h2o + tridecanoyl-acp -> tridecanoic acid + acyl carrier protein  (cytosol)
   Genes: Olah or Fasn

757. Fatty-Acid Synthase
   H+ + malonyl-[acyl-carrier protein] + tridecanoyl-acp -> co2 + acyl carrier protein + 3-oxopentadecanoyl-acp  (cytosol)
   Genes: Fasn

758. Fatty-Acid Synthase
   H+ + NADPH + 3-oxopentadecanoyl-acp -> NADP+ + 3-hydroxypentadecanoyl-acp  (cytosol)
   Genes: Fasn

759. Fatty-Acid Synthase
   3-hydroxypentadecanoyl-acp -> h2o + (2e)-pentadecenoyl-acp  (cytosol)
   Genes: Fasn

760. Fatty-Acid Synthase
   H+ + NADPH + (2e)-pentadecenoyl-acp -> NADP+ + pentadecanoyl-acp  (cytosol)
   Genes: Fasn

761. Oleoyl-[Acyl-Carrier-Protein] Hydrolase
   h2o + pentadecanoyl-acp -> pentadecanoate c150 c15h29o2 + acyl carrier protein  (cytosol)
   Genes: Olah or Fasn

762. fatty-acid--CoA ligase
   atp c10h12n5o13p3 + CoA + pentadecanoate c150 c15h29o2 -> amp c10h12n5o7p + diphosphate + pentadecanoyl coenzyme a  (cytosol)
   Genes: Acsl3

763. Palmitoyl Coenzyme A Hydrolase
   h2o + pentadecanoyl coenzyme a -> H+ + CoA + pentadecanoate c150 c15h29o2  (cytosol)
   Genes: LOC100753222 or LOC100753824 or Acot7 or Baat or LOC100756541 or Them5 or Them4 or LOC100772859 or LOC100773433 or LOC118238884

764. Fatty-Acid Synthase
   H+ + malonyl-[acyl-carrier protein] + pentadecanoyl-acp -> co2 + acyl carrier protein + 3-oxoheptadecanoyl-acp  (cytosol)
   Genes: Fasn

765. Fatty-Acid Synthase
   H+ + NADPH + 3-oxoheptadecanoyl-acp -> NADP+ + 3-hydroxyheptadecanoyl-acp  (cytosol)
   Genes: Fasn

766. Fatty-Acid Synthase
   3-hydroxyheptadecanoyl-acp -> h2o + (2e)-heptadecenoyl-acp  (cytosol)
   Genes: Fasn

767. Fatty-Acid Synthase
   H+ + NADPH + (2e)-heptadecenoyl-acp -> NADP+ + heptadecanoyl-acp  (cytosol)
   Genes: Fasn

768. Oleoyl-[Acyl-Carrier-Protein] Hydrolase
   h2o + heptadecanoyl-acp -> heptadecanoate c170 c17h33o2 + acyl carrier protein  (cytosol)
   Genes: Olah or Fasn

769. fatty-acid--CoA ligase
   atp c10h12n5o13p3 + CoA + heptadecanoate c170 c17h33o2 -> amp c10h12n5o7p + diphosphate + heptadecanoyl coa  (cytosol)
   Genes: Acsl1 or Acsl3 or Acsbg1 or Acsl4 or Acsl6 or LOC100772169 or Acsbg2 or Acsl5 or LOC100773414 or Slc27a3

770. Palmitoyl Coenzyme A Hydrolase
   h2o + heptadecanoyl coa -> H+ + CoA + heptadecanoate c170 c17h33o2  (cytosol)
   Genes: LOC100753222 or LOC100753824 or Acot7 or Baat or LOC100756541 or Them5 or Them4 or LOC100772859 or LOC100773433 or LOC118238884

771. Very-Long-Chain 3-Oxoacyl Coenzyme A Synthase
   H+ + malonyl coa c24h33n7o19p3s + heptadecanoyl coa -> co2 + CoA + 3-oxononadecanoyl coenzyme a  (cytosol)
   Genes: Elovl5 or Elovl1 or Elovl4 or Elovl3 or Elovl7 or LOC100763438 or Elovl2

772. Very-Long-Chain 3-Oxoacyl Coenzyme A Reductase
   H+ + NADPH + 3-oxononadecanoyl coenzyme a -> NADP+ + 3-hydroxynonadecanoyl coenzyme a  (cytosol)
   Genes: Hsd17b12

773. Very-Long-Chain (3R)-3-Hydroxyacyl Coenzyme A Dehydratase
   3-hydroxynonadecanoyl coenzyme a -> h2o + (2e)-nonadecenoyl coenzyme a  (cytosol)
   Genes: Hacd3 or Higd2a or Hacd1 or Hacd4 or Hacd2

774. Very-Long-Chain Enoyl Coenzyme A Reductase
   H+ + NADPH + (2e)-nonadecenoyl coenzyme a -> NADP+ + nonadecanoyl coenzyme a  (cytosol)
   Genes: Tecr or Tecrl

775. Fatty-Acid Synthase
   H+ + NADPH + 3-oxopentanoyl-acp -> NADP+ + 3-hydroxypentanoyl-acp  (cytosol)
   Genes: Fasn

776. Fatty-Acid Synthase
   3-hydroxypentanoyl-acp -> h2o + (2e)-pentenoyl-acp  (cytosol)
   Genes: Fasn

777. Fatty-Acid Synthase
   H+ + NADPH + (2e)-pentenoyl-acp -> NADP+ + pentanoyl-acp  (cytosol)
   Genes: Fasn

778. 3-oxoacyl-[acyl-carrier-protein] reductase (n-C4:0), EC 1.1.1.100
   H+ + NADPH + acetoacetyl-acp -> NADP+ + (r)-3-hydroxybutanoyl-[acyl-carrier protein]  (cytosol)
   Genes: Fasn

779. (3R)-3-Hydroxybutanoyl-[Acyl-Carrier-Protein] Hydro-Lyase Fatty Acid Biosynthesis, EC 4.2.1.58
   (r)-3-hydroxybutanoyl-[acyl-carrier protein] -> h2o + but-2-enoyl-[acyl-carrier protein]  (cytosol)
   Genes: Fasn

780. enoyl-[acyl-carrier-protein] reductase (NADPH) (n-C4:0), EC 2.3.1.86
   H+ + NADPH + but-2-enoyl-[acyl-carrier protein] -> NADP+ + butyryl-acp (n-c4:0acp)  (cytosol)
   Genes: Fasn

781. Butyryl-[Acyl-Carrier Protein]:Malonyl Coenzyme A C-Acyltransferase (Decarboxylating, Oxoacyl- And Enoyl-Reducing And Thioester-Hydrolysing) Fatty Acid Biosynthesis
   NADP+ + butyryl-acp (n-c4:0acp) -> H+ + NADPH + but-2-enoyl-[acyl-carrier protein]  (cytosol)
   Genes: Fasn

782. (3R)-3-Hydroxybutanoyl-[Acyl-Carrier Protein]:NADP+ Oxidoreductase Fatty Acid Biosynthesis
   NADP+ + (r)-3-hydroxybutanoyl-[acyl-carrier protein] -> H+ + NADPH + acetoacetyl-acp  (cytosol)
   Genes: Fasn

783. fatty acid biosynthesis (n-C8:0ACP), lumped reaction
   9 H+ + 6 NADPH + 3 malonyl coa c24h33n7o19p3s + acetyl-acp -> 3 h2o + 3 co2 + 6 NADP+ + 3 CoA + octanoyl-acp  (cytosol)
   Genes: Fasn

784. (3R)-3-Hydroxypalmitoyl-[Acyl-Carrier-Protein]:NADP+ Oxidoreductase Fatty Acid Biosynthesis
   NADP+ + r-3-hydroxypalmitoyl-[acyl-carrier protein] -> H+ + NADPH + 3-oxohexadecanoyl-[acyl-carrier protein]  (cytosol)
   Genes: Fasn

785. (3R)-3-Hydroxytetradecanoyl-[Acyl-Carrier-Protein]:NADP+ Oxidoreductase Fatty Acid Biosynthesis
   NADP+ + (r)-3-hydroxytetradecanoyl-[acyl-carrier protein] -> H+ + NADPH + 3-oxotetradecanoyl-[acyl-carrier protein]  (cytosol)
   Genes: Fasn

786. (3R)-3-Hydroxydodecanoyl-[Acyl-Carrier-Protein]:NADP+ Oxidoreductase Fatty Acid Biosynthesis
   NADP+ + (r)-3-hydroxydodecanoyl-[acyl-carrier protein] -> H+ + NADPH + 3-oxododecanoyl-[acyl-carrier protein]  (cytosol)
   Genes: Fasn

787. Fatty Acyl Coenzyme A Synthase (N-C10:0CoA), EC 2.3.1.86
   3 H+ + 2 NADPH + octenoyl coenzyme a + malonyl coa c24h33n7o19p3s -> h2o + co2 + 2 NADP+ + CoA + decanoyl-coa (n-c10:0coa)  (cytosol)
   Genes: Fasn or ((Fasn and LOC100763438) and Elovl5 and Elovl2)

788. acyl-CoA thioesterase (C10:0)
   h2o + decanoyl-coa (n-c10:0coa) -> H+ + CoA + decanoate (n-c10:0)  (cytosol)
   Genes: Acot7 or Acot13 or Them4

789. fatty-acid--CoA ligase (n-C10:0)
   atp c10h12n5o13p3 + CoA + decanoate (n-c10:0) -> amp c10h12n5o7p + diphosphate + decanoyl-coa (n-c10:0coa)  (cytosol)
   Genes: Acsl1 or Acsl3

790. Fatty-Acyl Coenzyme A Synthase (N-C12:0CoA), EC 2.3.1.86
   3 H+ + 2 NADPH + malonyl coa c24h33n7o19p3s + decanoyl-coa (n-c10:0coa) -> h2o + co2 + 2 NADP+ + CoA + dodecanoyl-coa (n-c12:0coa)  (cytosol)
   Genes: Fasn or ((Fasn and LOC100763438) and Elovl5 and Elovl2)

791. Fatty Acyl Coenzyme A Synthase (N-C8:0CoA), Lumped Reaction, EC 2.3.1.86
   9 H+ + 6 NADPH + acetyl-coa + 3 malonyl coa c24h33n7o19p3s -> 3 h2o + 3 co2 + 6 NADP+ + 3 CoA + octenoyl coenzyme a  (cytosol)
   Genes: Fasn

792. acyl-CoA thioesterase (C8:0)
   h2o + octenoyl coenzyme a -> H+ + CoA + octanoate (n-c8:0)  (cytosol)
   Genes: Acot7 or Acot13

793. fatty-acid--CoA ligase (octanoate)
   atp c10h12n5o13p3 + CoA + octanoate (n-c8:0) -> amp c10h12n5o7p + diphosphate + octenoyl coenzyme a  (cytosol)
   Genes: LOC100767739 or LOC100767354 or Acsm3 or Acsf2

794. GapFill-R03778
   acetyl-coa + octenoyl coenzyme a <-> CoA + 3-oxodecanoyl-coa  (cytosol)
   Genes: Hadhb or Scp2

795. GapFill-R04743
   NAD+ + (s)-3-hydroxydecanoyl-coa <-> H+ + NADH + 3-oxodecanoyl-coa  (cytosol)
   Genes: Ehhadh or Hadha or Hadh

796. Very-Long-Chain 3-Oxoacyl Coenzyme A Synthase
   H+ + malonyl coa c24h33n7o19p3s + cis,cis-11,14-eicosadienoyl-coa -> co2 + CoA + 3-oxodocasa-cis,cis-13,16-dienoyl coenzyme a  (cytosol)
   Genes: Elovl5 or Elovl1 or Elovl4 or Elovl3 or Elovl7 or LOC100763438 or Elovl2

797. Very-Long-Chain 3-Oxoacyl Coenzyme A Reductase
   H+ + NADPH + 3-oxodocasa-cis,cis-13,16-dienoyl coenzyme a -> NADP+ + (3s)-hydroxy-docasa-cis,cis-13,16-dienoyl coenzyme a  (cytosol)
   Genes: Hsd17b12

798. Very-Long-Chain (3R)-3-Hydroxyacyl Coenzyme A Dehydratase
   (3s)-hydroxy-docasa-cis,cis-13,16-dienoyl coenzyme a -> h2o + trans,cis,cis-2,13,16-docasatrienoyl coenzyme a  (cytosol)
   Genes: Hacd3 or Higd2a or Hacd1 or Hacd4 or Hacd2

799. Very-Long-Chain Enoyl Coenzyme A Reductase
   H+ + NADPH + trans,cis,cis-2,13,16-docasatrienoyl coenzyme a -> NADP+ + 13z,16z-docosadienoyl coenzyme a  (cytosol)
   Genes: Tecr or Tecrl

800. Long-Chain-Fatty-Acid Coenzyme A Ligase
   atp c10h12n5o13p3 + CoA + 13z,16z-docosadienoic acid <-> amp c10h12n5o7p + diphosphate + 13z,16z-docosadienoyl coenzyme a  (cytosol)
   Genes: Acsl4 or Acsbg1 or Acsl3 or Acsbg2 or Slc27a2 or Acsl1 or Acsl6 or Acsl5

801. Palmitoyl Coenzyme A Hydrolase
   h2o + 13z,16z-docosadienoyl coenzyme a -> H+ + CoA + 13z,16z-docosadienoic acid  (cytosol)
   Genes: LOC100753222 or LOC100753824 or Acot7 or Baat or LOC100756541 or Them5 or Them4 or LOC100772859 or LOC100773433 or LOC118238884

802. b-ketoacyl synthetase (palmitate, n-C16:0), EC 2.3.1.41, 2.3.1.85
   20 H+ + 14 NADPH + acetyl-coa + 7 malonyl coa c24h33n7o19p3s -> 6 h2o + 7 co2 + 14 NADP+ + 8 CoA + hexadecanoate (n-c16:0)  (cytosol)
   Genes: Fasn or (Fasn and LOC100763438) or Elovl5 or Elovl2

803. RE3103
   H+ + gamma-linolenoyl-coa + malonyl coa c24h33n7o19p3s -> co2 + CoA + 3-oxo-dihomo-gama-linolenoyl-coa  (cytosol)
   Genes: Elovl4 or LOC100763438 or Elovl5 or Elovl2

804. RE3161
   H+ + linoleic coenzyme a + malonyl coa c24h33n7o19p3s -> co2 + CoA + 3-oxoeicosa-cis,cis-11,14-dienoyl-coa  (cytosol)
   Genes: Elovl4 or LOC100763438 or Elovl5 or Elovl2

805. RE3162
   H+ + NADPH + 3-oxoeicosa-cis,cis-11,14-dienoyl-coa <-> NADP+ + (3s)-hydroxy-eicosa-cis,cis-11,14-dienoyl coenzyme a  (cytosol)

806. RE3163
   (3s)-hydroxy-eicosa-cis,cis-11,14-dienoyl coenzyme a <-> h2o + trans,cis,cis-2,11,14-eicosatrienoyl-coa  (cytosol)

807. Hydrolysis of Trans, Cis, Cis-2, 11, 14-Eicosatrienoyl Coenzyme A to Trans, Cis, Cis-2, 11, 14-Eicosatrienoic Acid
   h2o + trans,cis,cis-2,11,14-eicosatrienoyl-coa -> H+ + CoA + trans,cis,cis-2,11,14-eicosatrienoic acid  (cytosol)
   Genes: LOC100753824 or Acot7 or Acot11 or Acot13

808. RE3165
   H+ + dihomo-gamma-linolenyl coenzyme a + malonyl coa c24h33n7o19p3s -> co2 + CoA + 3-oxo-docosa-cis,cis,cis-10,13,16-trienoyl-coa  (cytosol)
   Genes: Elovl4 or LOC100763438 or Elovl5 or Elovl2

809. RE3166
   H+ + NADPH + 3-oxo-docosa-cis,cis,cis-10,13,16-trienoyl-coa <-> NADP+ + 3(s)-hydroxy-10,13,16-all-cis-docosatrienoyl-coa  (cytosol)

810. RE3167
   3(s)-hydroxy-10,13,16-all-cis-docosatrienoyl-coa <-> h2o + trans,cis,cis,cis-2,10,13,16-docosatetraenoyl-coa  (cytosol)

811. RE3168
   H+ + NADPH + trans,cis,cis,cis-2,10,13,16-docosatetraenoyl-coa <-> NADP+ + cis,cis,cis-10,13,16-docosatrienoyl-coa  (cytosol)

812. Long-Chain-Fatty-Acid Coenzyme A Ligase
   atp c10h12n5o13p3 + CoA + 10z,13z,16z-docosatriynoic acid <-> amp c10h12n5o7p + diphosphate + cis,cis,cis-10,13,16-docosatrienoyl-coa  (cytosol)
   Genes: Acsl4 or Acsbg1 or Acsl3 or Acsbg2 or Slc27a2 or Acsl1 or Acsl6 or Acsl5

813. Palmitoyl Coenzyme A Hydrolase
   h2o + cis,cis,cis-10,13,16-docosatrienoyl-coa -> H+ + CoA + 10z,13z,16z-docosatriynoic acid  (cytosol)
   Genes: LOC100753222 or LOC100753824 or Acot7 or Baat or LOC100756541 or Them5 or Them4 or LOC100772859 or LOC100773433 or LOC118238884

814. acyl-CoA dehydrogenase (n-9,C18:1)
   FAD + 9-octadecenoyl-coa; cis-9-octadecenoyl-coa -> FADH2 + (2E,9Z)-octadecadienoyl-CoA(4-)  (mitochondrion)
   Genes: Acadl or Acadvl or Acad9

815. acyl-CoA dehydrogenase (n-3,C18:3)
   FAD -> FADH2  (mitochondrion)
   Genes: Acadl or Acadvl or Acad9

816. acyl-CoA oxidase (n-3,C18:3)
   o2 -> hydrogen peroxide  (peroxisome)
   Genes: Acox1

817. acyl-CoA oxidase (n-3,C20:4)
   o2 + eicosatetranoyl-coa; (8z,11z,14z,17z)-eicosatetraenoyl-coa -> hydrogen peroxide + eicosa-2e,8z,11z,14z,17z-pentaenoyl-coa  (peroxisome)
   Genes: Acox1

818. 3-hydroxyacyl-CoA dehydratase (n-3,C20:4)
   h2o + eicosa-2e,8z,11z,14z,17z-pentaenoyl-coa <-> 3(s)-hydroxy-all-cis-8,11,14,17-eicosatetraenoyl-coa  (peroxisome)
   Genes: Hsd17b4 or Ehhadh

819. 3-hydroxyacyl-CoA dehydrogenase (n-3,C20:4)
   NAD+ + 3(s)-hydroxy-all-cis-8,11,14,17-eicosatetraenoyl-coa -> H+ + NADH + 3-oxo-eicosa-8,11,14,17-all-cis-tetraenoyl-coa  (peroxisome)
   Genes: Hsd17b4 or Ehhadh

820. acetyl-CoA C-acyltransferase (n-3,C20:4)
   CoA + 3-oxo-eicosa-8,11,14,17-all-cis-tetraenoyl-coa -> acetyl-coa + stearidonyl coenzyme a  (peroxisome)
   Genes: LOC100754813 or LOC100753943

821. carnitine O-acetyltransferase, reverse direction, peroxisomal, EC 2.3.1.7
   acetyl-coa + l-carnitine <-> CoA + o acetylcarnitine c9h17no4  (peroxisome)
   Genes: Crat

822. Acetyl Coenzyme A C-Acyltransferase
   CoA + 3-ketopalmitoleoyl-CoA <-> acetyl-coa + cis-7-tetradecenoyl-CoA  (peroxisome)
   Genes: LOC100754813 or Scp2

823. Acetyl Coenzyme A C-Acyltransferase
   CoA + 3-oxomyrist-7-enoyl coenzyme a <-> acetyl-coa + (5z)-dodecenoyl-coa  (peroxisome)
   Genes: LOC100754813 or Scp2

824. Acetyl Coenzyme A C-Acyltransferase
   2 H+ + CoA + (6Z,9Z,12Z,15Z,18Z)-3-oxotetracosapentaenoyl-CoA(4-) <-> acetyl-coa + adrenyl coenzyme a  (peroxisome)
   Genes: LOC100754813 or Scp2

825. acyl-CoA oxidase (n-6,C22:4)
   o2 + adrenyl coenzyme a -> hydrogen peroxide + 2e,7z,10z,13z,16z-docosapentaenoyl-coa  (peroxisome)
   Genes: Acox1

826. 3-hydroxyacyl-CoA dehydratase (n-6,C22:4)
   h2o + 2e,7z,10z,13z,16z-docosapentaenoyl-coa <-> 3(s)-hydroxy-cis-15-tetracosaenoyl-coa  (peroxisome)
   Genes: Hsd17b4 or Ehhadh

827. 3-hydroxyacyl-CoA dehydrogenase (n-6,C22:4)
   NAD+ + 3(s)-hydroxy-cis-15-tetracosaenoyl-coa -> H+ + NADH + 3-oxo-cis-15-tetracosaenoyl-coa  (peroxisome)
   Genes: Hsd17b4 or Ehhadh

828. acetyl-CoA C-acyltransferase (n-6,C22:4)
   CoA + 3-oxo-cis-15-tetracosaenoyl-coa -> acetyl-coa + c20:4-coa  (peroxisome)
   Genes: LOC100754813 or LOC100753943

829. acyl-CoA oxidase (n-6,C20:4)
   o2 + c20:4-coa -> hydrogen peroxide + 2-trans-cis,cis,cis,cis-4,8,11,14-eicosapentaenoyl-coa  (peroxisome)
   Genes: Acox1

830. 3-hydroxyacyl-CoA dehydratase (n-6,C20:4)
   h2o + 2-trans-cis,cis,cis,cis-4,8,11,14-eicosapentaenoyl-coa <-> (S)-3-hyroxy-(5Z,8Z,11Z,14Z)-eicosatetraenoyl-CoA  (peroxisome)
   Genes: Hsd17b4 or Ehhadh

831. 3-hydroxyacyl-CoA dehydrogenase (n-6,C20:4)
   NAD+ + (S)-3-hyroxy-(5Z,8Z,11Z,14Z)-eicosatetraenoyl-CoA -> H+ + NADH + 3-oxo-(5Z,8Z,11Z,14Z)-eicosatetraenoyl-CoA  (peroxisome)
   Genes: Hsd17b4 or Ehhadh

832. acetyl-CoA C-acyltransferase (n-6,C20:4)
   CoA + 3-oxo-(5Z,8Z,11Z,14Z)-eicosatetraenoyl-CoA -> acetyl-coa + (3Z,6Z,9Z,12Z)-octadecatetraenoyl-CoA  (peroxisome)
   Genes: LOC100754813 or LOC100753943

833. Dodecenoyl-CoA isomerase (n-3,C18:4)
   (2Z,6Z,9Z,12Z)-octadecatetraenoyl-CoA <-> (3Z,6Z,9Z,12Z)-octadecatetraenoyl-CoA  (peroxisome)
   Genes: Eci2 or Ehhadh

834. Isomerization (C18:4), Peroxisomal
   (3Z,6Z,9Z,12Z)-octadecatetraenoyl-CoA -> (2Z,6Z,9Z,12Z)-octadecatetraenoyl-CoA  (peroxisome)
   Genes: Ehhadh or Eci2

835. 3-hydroxyacyl-CoA dehydratase (n-6,C18:3)
   h2o + (2Z,6Z,9Z,12Z)-octadecatetraenoyl-CoA <-> (S)-3-hydroxy-(6Z,9Z,12Z,15Z)-ocatadecatetraenoyl-CoA  (peroxisome)
   Genes: Hsd17b4 or Ehhadh

836. 3-hydroxyacyl-CoA dehydratase (n-3,C18:4)
   h2o + (2Z,6Z,9Z,12Z,15Z)-octadecapentenoyl-CoA <-> (S)-3-hydroxy-(6Z,9Z,12Z,15Z)-ocatadecatetraenoyl-CoA  (peroxisome)
   Genes: Hsd17b4 or Ehhadh

837. Enoyl Coenzyme A Hydratase
   h2o + 2e,6z,9z,12z-octadecatetraenoyl coenzyme a <-> (S)-3-hydroxy-(6Z,9Z,12Z,15Z)-ocatadecatetraenoyl-CoA  (peroxisome)
   Genes: Ehhadh

838. 3-hydroxyacyl-CoA dehydrogenase (n-6,C18:3)
   NAD+ + (S)-3-hydroxy-(6Z,9Z,12Z,15Z)-ocatadecatetraenoyl-CoA -> H+ + NADH + 3-oxo-(6Z,9Z,12Z,15Z)-ocatadecatetraenoyl-CoA  (peroxisome)
   Genes: Hsd17b4 or Ehhadh

839. acetyl-CoA C-acyltransferase (n-3,C18:4)
   CoA + 3-oxo-(6Z,9Z,12Z,15Z)-ocatadecatetraenoyl-CoA -> acetyl-coa + (4Z,7Z,10Z,13Z)-hexadecatetraenoyl-CoA  (peroxisome)
   Genes: LOC100754813 or LOC100753943

840. acyl-CoA oxidase (n-3,C16:4)
   o2 + (4Z,7Z,10Z,13Z)-hexadecatetraenoyl-CoA -> hydrogen peroxide + (2Z,4Z,7Z,10Z,13Z)-hexadecapentenoyl-CoA  (peroxisome)
   Genes: Acox1

841. 2,4 Dienoyl-CoA reductase (n-3,C16:4)
   H+ + NADPH + (2Z,4Z,7Z,10Z,13Z)-hexadecapentenoyl-CoA <-> NADP+ + (3Z,7Z,10Z,13Z)-hexadecatetraenoyl-CoA  (peroxisome)
   Genes: Decr2 or Pecr

842. Dodecenoyl-CoA isomerase (n-3,C16:4)
   (2Z,7Z,10Z,13Z)-hexadecatetraenoyl-CoA <-> (3Z,7Z,10Z,13Z)-hexadecatetraenoyl-CoA  (peroxisome)
   Genes: Eci2 or Ehhadh

843. Isomerization (C16:4), Peroxisomal
   (3Z,7Z,10Z,13Z)-hexadecatetraenoyl-CoA -> (2Z,7Z,10Z,13Z)-hexadecatetraenoyl-CoA  (peroxisome)
   Genes: Ehhadh or Eci2

844. 3-hydroxyacyl-CoA dehydratase (n-3,C16:3)
   h2o + (2Z,7Z,10Z,13Z)-hexadecatetraenoyl-CoA <-> (S)-3-hydroxy-(7Z,10Z,13Z)-hexadecatrienoyl-CoA  (peroxisome)
   Genes: Hsd17b4 or Ehhadh

845. 3-hydroxyacyl-CoA dehydrogenase (n-3,C16:3)
   NAD+ + (S)-3-hydroxy-(7Z,10Z,13Z)-hexadecatrienoyl-CoA -> H+ + NADH + 3-oxo-(7Z,10Z,13Z)-hexadecatrienoyl-CoA  (peroxisome)
   Genes: Hsd17b4 or Ehhadh

846. acetyl-CoA C-acyltransferase (n-3,C16:3)
   CoA + 3-oxo-(7Z,10Z,13Z)-hexadecatrienoyl-CoA -> acetyl-coa + cis,cis,cis-5,8,11-tetradecatrienoyl-coa  (peroxisome)
   Genes: LOC100754813 or LOC100753943

847. acyl-CoA oxidase (n-3,C14:3)
   o2 + cis,cis,cis-5,8,11-tetradecatrienoyl-coa -> hydrogen peroxide + (2Z,5Z,8Z,11Z)-tetradecatetraenoyl-CoA  (peroxisome)
   Genes: Acox1

848. 3-hydroxyacyl-CoA dehydratase (n-3,C14:3)
   h2o + (2Z,5Z,8Z,11Z)-tetradecatetraenoyl-CoA <-> (S)-3-hydroxy-(5Z,8Z,11Z)-tetradecatrienoyl-CoA  (peroxisome)
   Genes: Hsd17b4 or Ehhadh

849. 3-hydroxyacyl-CoA dehydrogenase (n-3,C14:3)
   NAD+ + (S)-3-hydroxy-(5Z,8Z,11Z)-tetradecatrienoyl-CoA -> H+ + NADH + 3-oxo-(5Z,8Z,11Z)-tetradecatrienoyl-CoA  (peroxisome)
   Genes: Hsd17b4 or Ehhadh

850. acetyl-CoA C-acyltransferase (n-3,C14:3)
   CoA + 3-oxo-(5Z,8Z,11Z)-tetradecatrienoyl-CoA -> acetyl-coa + cis,cis,cis-3,6,9-dodecatrienoyl-coa  (peroxisome)
   Genes: LOC100754813 or LOC100753943

851. Dodecenoyl-CoA isomerase (n-3,C12:3)
   (2e,6z,9z)-dodecatrienoyl-coa <-> cis,cis,cis-3,6,9-dodecatrienoyl-coa  (peroxisome)
   Genes: Eci2 or Ehhadh

852. Beta oxidation of fatty acid
   h2o + CoA + NAD+ + cis,cis,cis-3,6,9-dodecatrienoyl-coa -> H+ + acetyl-coa + NADH + (4z,7z)-decadienoyl-coa  (peroxisome)
   Genes: Hsd17b4 or (Ehhadh and Scp2) or LOC100753943 or LOC100754813

853. acyl-CoA oxidase (n-3,C10:2)
   o2 + (4z,7z)-decadienoyl-coa -> hydrogen peroxide + 2-trans-4-cis-7-cis-decatrienoyl-coa  (peroxisome)
   Genes: Acox1

854. 2,4 Dienoyl-CoA reductase (n-3,C10:2)
   H+ + NADPH + 2-trans-4-cis-7-cis-decatrienoyl-coa <-> NADP+ + (3z,7z)-decadienoyl-coa  (peroxisome)
   Genes: Decr2 or Pecr

855. Dodecenoyl-CoA isomerase (n-3,C10:2)
   2-trans-7-cis-decadienoyl-coa <-> (3z,7z)-decadienoyl-coa  (peroxisome)
   Genes: Eci2 or Ehhadh

856. Isomerization (C10:2), Peroxisomal
   (3z,7z)-decadienoyl-coa <-> 2-trans-7-cis-decadienoyl-coa  (peroxisome)
   Genes: Ehhadh or Eci2

857. 3-hydroxyacyl-CoA dehydratase (n-3,C10:2)
   h2o + 2-trans-7-cis-decadienoyl-coa <-> (S)-3-hydroxy-(7Z)-decanoyl-CoA  (peroxisome)
   Genes: Hsd17b4 or Ehhadh

858. 3-hydroxyacyl-CoA dehydrogenase (n-3,C10:2)
   NAD+ + (S)-3-hydroxy-(7Z)-decanoyl-CoA -> H+ + NADH + (S)-3-oxo-(7Z)-decanoyl-CoA  (peroxisome)
   Genes: Hsd17b4 or Ehhadh

859. acetyl-CoA C-acyltransferase (n-3,C10:2)
   CoA + (S)-3-oxo-(7Z)-decanoyl-CoA -> acetyl-coa + 5-octenoyl coenzyme a  (peroxisome)
   Genes: LOC100754813 or LOC100753943

860. acyl-CoA oxidase (n-3,C8:1)
   o2 + 5-octenoyl coenzyme a -> hydrogen peroxide + (2e,5z)-octadienoyl-coa  (peroxisome)
   Genes: Acox1

861. 3-hydroxyacyl-CoA dehydratase (n-3,C8:1)
   h2o + (2e,5z)-octadienoyl-coa <-> 3(S)-hydroxy-(5Z)-Octenoyl-CoA  (peroxisome)
   Genes: Hsd17b4 or Ehhadh

862. 3-hydroxyacyl-CoA dehydrogenase (n-3,C8:1)
   NAD+ + 3(S)-hydroxy-(5Z)-Octenoyl-CoA -> H+ + NADH + 3-oxo-(5Z)-Octenoyl-CoA  (peroxisome)
   Genes: Hsd17b4 or Ehhadh

863. acetyl-CoA C-acyltransferase (n-3,C8:1)
   CoA + 3-oxo-(5Z)-Octenoyl-CoA -> acetyl-coa + 3-hexenoyl coenzyme a  (peroxisome)
   Genes: LOC100754813 or LOC100753943

864. Dodecenoyl-CoA isomerase (n-3,C8:1)
   trans-hex-2-enoyl-coa <-> 3-hexenoyl coenzyme a  (peroxisome)
   Genes: Eci2 or Ehhadh

865. Isomerization (C6:1), Peroxisomal
   3-hexenoyl coenzyme a <-> trans-hex-2-enoyl-coa  (peroxisome)
   Genes: Ehhadh or Eci2

866. 3-hydroxyacyl-CoA dehydratase (n-C6:0)
   h2o + trans-hex-2-enoyl-coa <-> (S)-3-Hydroxyhexanoyl-CoA  (peroxisome)
   Genes: Hsd17b4 or Ehhadh

867. 3-hydroxyacyl-CoA dehydrogenase (n-C6:0)
   NAD+ + (S)-3-Hydroxyhexanoyl-CoA -> H+ + NADH + 3-oxohexanoyl-coa  (peroxisome)
   Genes: Hsd17b4 or Ehhadh

868. acetyl-CoA C-acyltransferase (n-C6:0)
   CoA + 3-oxohexanoyl-coa -> acetyl-coa + butanoyl-coa  (peroxisome)
   Genes: LOC100754813 or LOC100753943

869. Butanoyl-CoA:oxygen 2-oxidoreductase
   o2 + butanoyl-coa -> hydrogen peroxide + crotonoyl-coa  (peroxisome)
   Genes: Acox1

870. Beta oxidation of fatty acid
   l-carnitine + 5-octenoyl coenzyme a -> CoA + c8:1fatty acyl-carnitine, derived from c18:3  (peroxisome)
   Genes: Crat or Crot

871. Beta oxidation of fatty acid
   c8:1fatty acyl-carnitine, derived from c18:3 [peroxisome] -> c8:1fatty acyl-carnitine, derived from c18:3 [cytosol]

872. Beta oxidation of fatty acid
   c8:1fatty acyl-carnitine, derived from c18:3 [cytosol] -> c8:1fatty acyl-carnitine, derived from c18:3 [mitochondrion]
   Genes: Slc25a20

873. C8:1 (from C18:3) transport into the mitochondria
   CoA + c8:1fatty acyl-carnitine, derived from c18:3 -> l-carnitine + 5-octenoyl coenzyme a  (mitochondrion)
   Genes: Cpt2

874. Isomerization (C12:3), Peroxisomal
   cis,cis,cis-3,6,9-dodecatrienoyl-coa -> (2e,6z,9z)-dodecatrienoyl-coa  (peroxisome)
   Genes: Ehhadh or Eci2

875. 3-hydroxyacyl-CoA dehydratase (n-3,C12:3)
   h2o + (2e,6z,9z)-dodecatrienoyl-coa <-> (S)-3-hydroxy-(6Z,9Z)-dodecadienoyl-CoA  (peroxisome)
   Genes: Hsd17b4 or Ehhadh

876. 3-hydroxyacyl-CoA dehydrogenase (n-3,C12:3)
   NAD+ + (S)-3-hydroxy-(6Z,9Z)-dodecadienoyl-CoA -> H+ + NADH + (S)-3-hydroxy-(6Z,9Z)-dodecadienoyl-CoA  (peroxisome)
   Genes: Hsd17b4 or Ehhadh

877. acetyl-CoA C-acyltransferase (n-3,C12:3)
   CoA + (S)-3-hydroxy-(6Z,9Z)-dodecadienoyl-CoA -> acetyl-coa + (4z,7z)-decadienoyl-coa  (peroxisome)
   Genes: LOC100754813 or LOC100753943

878. Fatty Acid Beta Oxidation (C12:3->C10:2), Peroxisomal
   h2o + CoA + NAD+ + (2e,6z,9z)-dodecatrienoyl-coa -> H+ + acetyl-coa + NADH + (4z,7z)-decadienoyl-coa  (peroxisome)
   Genes: (Hsd17b4 or Ehhadh) and (Scp2 or LOC100753943 or LOC100754813)

879. acetyl-CoA C-acyltransferase (n-6,C18:3)
   CoA + 3-oxo-(6Z,9Z,12Z,15Z)-ocatadecatetraenoyl-CoA -> acetyl-coa + 4z,7z,10z-hexadecatrienoyl coenzyme a  (peroxisome)
   Genes: LOC100754813 or LOC100753943 or Scp2

880. acyl-CoA oxidase (n-6,C16:3)
   o2 + 4z,7z,10z-hexadecatrienoyl coenzyme a -> hydrogen peroxide + (2Z,4Z,7Z,10Z)-hexadecatetraenoyl-CoA  (peroxisome)
   Genes: Acox1

881. Fatty Acid Beta Oxidation (C16:4->C16:3), Peroxisomal
   H+ + NADPH + (2Z,4Z,7Z,10Z)-hexadecatetraenoyl-CoA -> NADP+ + 3,7,10-hexadecatrienoyl coenzyme a  (peroxisome)
   Genes: Decr2

882. Isomerization (C16:3), Peroxisomal
   3,7,10-hexadecatrienoyl coenzyme a -> 2,7,10-hexadecatrienoyl coenzyme a  (peroxisome)
   Genes: Ehhadh or Eci2

883. Fatty Acid Beta Oxidation (C16:3->C14:2), Peroxisomal
   h2o + CoA + NAD+ + 2,7,10-hexadecatrienoyl coenzyme a -> H+ + acetyl-coa + NADH + cis,cis-myristo-5,8-dienoyl coenzyme a  (peroxisome)
   Genes: Ehhadh and Hsd17b4 and LOC100754813

884. acyl-CoA oxidase (n-6,C14:2)
   o2 + cis,cis-myristo-5,8-dienoyl coenzyme a -> hydrogen peroxide + trans-2-cis,cis-5,8-tetradecatrienoyl coenzyme a  (peroxisome)
   Genes: Acox1

885. RE1518X
   FAD + cis,cis-myristo-5,8-dienoyl coenzyme a <-> FADH2 + trans-2-cis,cis-5,8-tetradecatrienoyl coenzyme a  (peroxisome)
   Genes: Acox1 or Acox3

886. 3-hydroxyacyl-CoA dehydratase (n-6,C14:2)
   h2o + trans-2-cis,cis-5,8-tetradecatrienoyl coenzyme a <-> 3(s)-hydroxy-5z,8z-tetradecadienoyl coenzyme a  (peroxisome)
   Genes: Hsd17b4 or Ehhadh

887. 3-hydroxyacyl-CoA dehydrogenase (n-6,C14:2)
   NAD+ + 3(s)-hydroxy-5z,8z-tetradecadienoyl coenzyme a -> H+ + NADH + 3-oxo-cis,cis-5,8-tetradecadienoyl-coa  (peroxisome)
   Genes: Hsd17b4 or Ehhadh

888. acetyl-CoA C-acyltransferase (n-6,C14:2)
   CoA + 3-oxo-cis,cis-5,8-tetradecadienoyl-coa -> acetyl-coa + cis,cis-3,6-dodecadienoyl coenzyme a  (peroxisome)
   Genes: LOC100754813 or LOC100753943

889. Dodecenoyl-CoA isomerase (n-6,C14:2)
   (2-trans,6-cis)-dodeca-2,6-dienoyl-CoA <-> cis,cis-3,6-dodecadienoyl coenzyme a  (peroxisome)
   Genes: Eci2 or Ehhadh

890. Isomerization (C12:2), Peroxisomal
   cis,cis-3,6-dodecadienoyl coenzyme a -> 2,6-dodecadienoyl coenzyme a  (peroxisome)
   Genes: Ehhadh or Eci2

891. Fatty Acid Beta Oxidation (C12:2->C10:1), Peroxisomal
   h2o + CoA + NAD+ + 2,6-dodecadienoyl coenzyme a -> H+ + acetyl-coa + NADH + 4-cis-decenoyl-coa (c10:1 fatty acyl-coa, derived from c18:2)  (peroxisome)
   Genes: Ehhadh and Hsd17b4 and LOC100754813

892. acyl-CoA oxidase (n-6,C10:1)
   o2 + 4-cis-decenoyl-coa (c10:1 fatty acyl-coa, derived from c18:2) -> hydrogen peroxide + 2-trans-4-cis-decadienoyl-coa  (peroxisome)
   Genes: Acox1

893. 2,4 Dienoyl-CoA reductase (n-6,C10:1)
   H+ + NADPH + 2-trans-4-cis-decadienoyl-coa <-> NADP+ + trans-3-decenoyl-CoA  (peroxisome)
   Genes: Decr2 or Pecr

894. Dodecenoyl-CoA isomerase (n-6,C10:1)
   trans-dec-2-enoyl-coa <-> trans-3-decenoyl-CoA  (peroxisome)
   Genes: Eci2 or Ehhadh

895. RE1519X
   FAD + 4-cis-decenoyl-coa (c10:1 fatty acyl-coa, derived from c18:2) <-> FADH2 + 2-trans-4-cis-decadienoyl-coa  (peroxisome)
   Genes: Acox1 or Acox3

896. Acyl Coenzyme A Oxidase
   4-cis-decenoyl-coa (c10:1 fatty acyl-coa, derived from c18:2) -> 2 H+ + 2-trans-4-cis-decadienoyl-coa  (peroxisome)
   Genes: Acox3 or Acox1

897. Dodecenoyl Coenzyme A Isomerase
   o2 + 2 H+ + cis,cis-3,6-dodecadienoyl coenzyme a -> hydrogen peroxide + (2-trans,6-cis)-dodeca-2,6-dienoyl-CoA  (peroxisome)
   Genes: Ehhadh or Eci1 or Eci2

898. 3-hydroxyacyl-CoA dehydratase (n-6,C12:2)
   h2o + (2-trans,6-cis)-dodeca-2,6-dienoyl-CoA <-> (3s)-3-hydroxydodec-cis-6-enoyl-coa  (peroxisome)
   Genes: Hsd17b4 or Ehhadh

899. 3-hydroxyacyl-CoA dehydrogenase (n-6,C12:1)
   NAD+ + (3s)-3-hydroxydodec-cis-6-enoyl-coa -> H+ + NADH + 3-oxolaur-6-cis-enoyl-coa  (peroxisome)
   Genes: Hsd17b4 or Ehhadh

900. acetyl-CoA C-acyltransferase (n-6,C12:1)
   CoA + 3-oxolaur-6-cis-enoyl-coa -> acetyl-coa + 4-cis-decenoyl-coa (c10:1 fatty acyl-coa, derived from c18:2)  (peroxisome)
   Genes: LOC100754813 or LOC100753943

901. Acyl Coenzyme A Oxidase
   o2 + 4z,7z,10z-hexadecatrienoyl coenzyme a -> hydrogen peroxide + (2E,4Z,7Z,10Z)-hexadecatetraenoyl-CoA  (peroxisome)
   Genes: Acox3 or Acox1

902. 2,4-Dienoyl Coenzyme A Reductase (NADPH)
   H+ + NADPH + (2E,4Z,7Z,10Z)-hexadecatetraenoyl-CoA <-> NADP+ + 3z,7z,10z-hexadecatrienoyl coenzyme a  (peroxisome)
   Genes: Decr2

903. Dodecenoyl-CoA isomerase (n-6,C16:3)
   trans,cis,cis-2,7,10-hexadecatrienoyl-coa <-> 3z,7z,10z-hexadecatrienoyl coenzyme a  (peroxisome)
   Genes: Eci2 or Ehhadh

904. Fatty Acid Beta Oxidation (C18:4->C16:3), Peroxisomal
   h2o + CoA + NAD+ + (2Z,6Z,9Z,12Z)-octadecatetraenoyl-CoA -> H+ + acetyl-coa + NADH + 4,7,10-hexadecatrienoyl coenzyme a  (peroxisome)
   Genes: Ehhadh and Hsd17b4 and (Scp2 or LOC100753943 or LOC100754813)

905. Fatty Acid Beta Oxidation (C16:3->C16:4), Peroxisomal
   o2 + 4,7,10-hexadecatrienoyl coenzyme a -> hydrogen peroxide + (2Z,4Z,7Z,10Z)-hexadecatetraenoyl-CoA  (peroxisome)
   Genes: Acox1

906. peroxisomal acyl-CoA thioesterase (C20:4)
   h2o + c20:4-coa -> H+ + CoA + arachidonic acid  (peroxisome)
   Genes: Them5 or LOC100773433

907. fatty-acid--CoA ligase (n-C20:4)
   CoA + atp c10h12n5o13p3 + arachidonic acid -> diphosphate + amp c10h12n5o7p + c20:4-coa  (peroxisome)
   Genes: Acsl1 or Acsl5 or Acsl6

908. Acyl Coenzyme A Oxidase
   o2 + c20:4-coa -> hydrogen peroxide + 2-trans-cis,cis,cis,cis-4,8,11,14-eicosapentaenoyl coenzyme a  (peroxisome)
   Genes: Acox3 or Acox1

909. 2,4-Dienoyl Coenzyme A Reductase (NADPH)
   H+ + NADPH + 2-trans-cis,cis,cis,cis-4,8,11,14-eicosapentaenoyl coenzyme a <-> NADP+ + trans-3-cis-8,11,14-eicosatetraenoyl coenzyme a  (peroxisome)
   Genes: Decr2

910. Dodecenoyl Coenzyme A Isomerase
   (2E,8Z,11Z,14Z)-icosatetraenoyl-CoA(4-) <-> trans-3-cis-8,11,14-eicosatetraenoyl coenzyme a  (peroxisome)
   Genes: Eci2 or Ehhadh

911. arachidonoyl-CoA:L-carnitine O-arachidonoyltransferase
   c20:4-coa + l-carnitine -> CoA + c20:4 carnitine  (peroxisome)
   Genes: Cpt1a and Cpt2

912. Palmitoyl-CoA hydrolase Fatty acid elongation in mitochondria EC:3.1.2.22 EC:3.1.2.2
   H+ + CoA + arachidonic acid -> h2o + c20:4-coa  (peroxisome)
   Genes: Them5 or LOC100761464

913. Acetyl Coenzyme A C-Acyltransferase
   CoA + 3-oxo-cis-15-tetracosaenoyl-coa -> acetyl-coa + Docosenoyl-CoA  (peroxisome)
   Genes: LOC100754813

914. Fatty Acid Beta Oxidation (C22:1->C20:1), Peroxisomal
   h2o + o2 + CoA + NAD+ + Docosenoyl-CoA -> hydrogen peroxide + H+ + acetyl-coa + NADH + 11-eicosenoyl coenzyme a  (peroxisome)
   Genes: Acox1 and Ehhadh and Hsd17b4 and LOC100754813

915. Fatty Acid Beta Xoidation (C20:1->C18:1), Peroxisomal
   h2o + o2 + CoA + NAD+ + 11-eicosenoyl coenzyme a -> hydrogen peroxide + H+ + acetyl-coa + NADH + 9-octadecenoyl coenzyme a  (peroxisome)
   Genes: Acox1 and (Hsd17b4 or Ehhadh) and (Scp2 or LOC100753943 or LOC100754813)

916. acyl-CoA oxidase (n-9,C18:1)
   o2 + 9-octadecenoyl coenzyme a -> hydrogen peroxide + (2E,9Z)-octadecadienoyl-CoA(4-)  (peroxisome)
   Genes: Acox1

917. 3-hydroxyacyl-CoA dehydratase (n-9,C18:1)
   h2o + (2E,9Z)-octadecadienoyl-CoA(4-) <-> (S)-3-hyroxy-(9Z)-octadecenoyl-CoA  (peroxisome)
   Genes: Hsd17b4 or Ehhadh

918. 3-hydroxyacyl-CoA dehydrogenase (n-9,C18:1)
   NAD+ + (S)-3-hyroxy-(9Z)-octadecenoyl-CoA -> H+ + NADH + 3-oxo-(9Z)-octadecenoyl-CoA  (peroxisome)
   Genes: Hsd17b4 or Ehhadh

919. acetyl-CoA C-acyltransferase (n-9,C18:1)
   CoA + 3-oxo-(9Z)-octadecenoyl-CoA -> acetyl-coa + 7z-hexadecenoyl coenzyme a  (peroxisome)
   Genes: LOC100754813

920. acyl-CoA oxidase (n-7,C16:1)
   o2 + 7z-hexadecenoyl coenzyme a -> hydrogen peroxide + trans,cis-hexadeca-2,7-dienoyl coenzyme a  (peroxisome)
   Genes: Acox1

921. 3-hydroxyacyl-CoA dehydratase (n-7,C16:1)
   h2o + trans,cis-hexadeca-2,7-dienoyl coenzyme a <-> (s)-3-hydroxy-7-hexadecenoyl coenzyme a  (peroxisome)
   Genes: Hsd17b4 or Ehhadh

922. 3-hydroxyacyl-CoA dehydrogenase (n-7,C16:1)
   NAD+ + (s)-3-hydroxy-7-hexadecenoyl coenzyme a -> H+ + NADH + (7Z)-3-oxohexadecenoyl-CoA(4-)  (peroxisome)
   Genes: Hsd17b4 or Ehhadh

923. acetyl-CoA C-acyltransferase (n-7,C16:1)
   CoA + (7Z)-3-oxohexadecenoyl-CoA(4-) -> acetyl-coa + (5Z)-tetradecenoyl-CoA(4-)  (peroxisome)
   Genes: LOC100754813

924. Fatty Acid Beta Xoidation (C14:1->C12:1), Peroxisomal
   h2o + o2 + CoA + NAD+ + (5Z)-tetradecenoyl-CoA(4-) -> hydrogen peroxide + H+ + acetyl-coa + NADH + 3Z-dodecenoyl-CoA  (peroxisome)
   Genes: Acox1 and (Ehhadh or Hsd17b4) and LOC100754813

925. Dodecenoyl-CoA isomerase (n-3,C12:1)
   trans-dodec-2-enoyl-coa <-> 3Z-dodecenoyl-CoA  (peroxisome)
   Genes: Eci2 or Ehhadh

926. Isomerization (C12:1), Peroxisomal
   3Z-dodecenoyl-CoA -> trans-dodec-2-enoyl-coa  (peroxisome)
   Genes: Ehhadh or Eci2